Starch and sucrose metabolism in Lentilactobacillus buchneri subsp. silagei CD034
Subsystem of Lactobacillus buchneri CD034 (Tjmoutinho/Lactobacillus), a genome-scale metabolic model of Lentilactobacillus buchneri subsp. silagei CD034. It holds 9 reactions and 9 genes.
The model file names no subsystems; reactions are grouped by the subsystem or pathway that their identifiers have in BiGG, VMH, KEGG or MetaCyc, so a group may be only a fragment of its pathway.

- Phosphate + TRHL <=> D-Glucose + beta-D-Glucose 1-phosphate in the cytosol. alpha,alpha-Trehalose:orthophosphate beta-D-glucosyltransferase (EC 2.4.1.64), encoded by 1071400_._3_._peg_._2246.
- Phosphate + Maltose <=> D-Glucose + beta-D-Glucose 1-phosphate in the cytosol. Maltose:phosphate 1-beta-D-glucosyltransferase (EC 2.4.1.8), encoded by 1071400_._3_._peg_._2246.
- H2O + Amylotriose <=> D-Glucose + Maltose in the cytosol. Maltodextrin glucosidase (maltotriose) (EC 2.4.1.8, 3.2.1.20), encoded by 1071400_._3_._peg_._145.
- H2O + TRHL <=> 2 D-Glucose in the cytosol. alpha,alpha-Trehalose glucohydrolase (EC 3.2.1.28), encoded by 1071400_._3_._peg_._1851 or 1071400_._3_._peg_._245.
- H2O + Maltose => 2 D-Glucose in the cytosol. maltose glucohydrolase (EC 3.2.1.20), encoded by 1071400_._3_._peg_._145 or (1071400_._3_._peg_._1858 or 1071400_._3_._peg_._40).
- beta-D-Glucose 1-phosphate <=> beta-D-Glucose 6-phosphate in the cytosol. beta-D-Glucose 1-phosphate 1,6-phosphomutase (EC 5.4.2.6), encoded by 1071400_._3_._peg_._1335 or 1071400_._3_._peg_._1335.
- H2O + CELB => 2 beta-D-Glucose in the cytosol. cellobiose glucohydrolase (EC 3.2.1.21), encoded by 1071400_._3_._peg_._1936.
- H2O + CELB => 2 D-Glucose in the cytosol. cellobiose glucohydrolase (EC 3.2.1.21, 3.2.1.74), encoded by 1071400_._3_._peg_._1936.
- Phosphate + Sucrose <=> D-Fructose + Glucose-1-phosphate in the cytosol. sucrose:phosphate alpha-D-glucosyltransferase (EC 2.4.1.7), encoded by 1071400_._3_._peg_._1859.

Genes: 1071400_._3_._peg_._145, 1071400_._3_._peg_._1858, 1071400_._3_._peg_._40, 1071400_._3_._peg_._2246, 1071400_._3_._peg_._1936, 1071400_._3_._peg_._1335, 1071400_._3_._peg_._1851, 1071400_._3_._peg_._245, 1071400_._3_._peg_._1859